One subsystem of Path2Models BMID000000142482, a genome-scale metabolic model of Escherichia coli (strain UM146): 16 reactions and 27 genes.
The model assigns no subsystems; reactions are grouped by the KEGG pathway of their KEGG reaction, so a group may be only a fragment of its pathway. Arrows are two-way because the pipeline did not curate directions.

1. Acetyl-CoA:acetyl-CoA C-acetyltransferase, EC 2.3.1.16, 2.3.1.9
   CoA + acetoacetyl-CoA(4-) <=> 2 acetyl-CoA(4-)  (intracellular)
   Genes: UM146_02205 or UM146_05680

2. 1-Deoxy-D-xylulose-5-phosphate pyruvate-lyase (carboxylating), EC 2.2.1.7
   H(+) + pyruvate + D-glyceraldehyde 3-phosphate <=> CO(2) + 1-deoxy-D-xylulose 5-phosphate(2-)  (intracellular)
   Genes: UM146_15260 or MetaCyc_GI9Z_3041_MONOMER

3. 1-Deoxy-D-xylulose-5-phosphate isomeroreductase, EC 1.1.1.267
   H(+) + NADPH + 1-deoxy-D-xylulose 5-phosphate(2-) <=> 2-C-methyl-D-erythritol 4-phosphate(2-) + NADP(+)  (intracellular)
   Genes: UM146_23670 or MetaCyc_GI9Z_4726_MONOMER

4. CTP: 2-C-Methyl-D-erythritol 4-phosphate cytidylyltransferase, EC 2.7.7.60
   H(+) + diphosphate(3-) + 4-CDP-2-C-methyl-D-erythritol(2-) <=> H(+) + 2-C-methyl-D-erythritol 4-phosphate(2-) + CTP(3-)  (intracellular)
   Genes: UM146_02820 or MetaCyc_GI9Z_561_MONOMER

5. dimethyallyl diphosphate:NADP+ oxidoreductase, EC 1.17.1.2
   Dimethylallyl diphosphate + H2O + NADP(+) <=> H(+) + NADPH + 1-hydroxy-2-methyl-2-(E)-butenyl 4-diphosphate  (intracellular)
   Genes: UM146_22915 or MetaCyc_GI9Z_4577_MONOMER

6. (E)-4-hydroxy-3-methylbut-2-en-1-yl-diphosphate:oxidized ferredoxin oxidoreductase (hydrating), EC 1.17.7.1
   H(+) + 2-C-methyl-D-erythritol 2,4-cyclic diphosphate(2-) + 2 reduced ferredoxin <=> 2 oxidized ferredoxin + H2O + 1-hydroxy-2-methyl-2-(E)-butenyl 4-diphosphate  (intracellular)
   Genes: UM146_04130 or MetaCyc_GI9Z_821_MONOMER

7. R08210, EC 1.17.1.2
   Dimethylallyl diphosphate + H2O + NAD(+) <=> H(+) + NADH(2-) + 1-hydroxy-2-methyl-2-(E)-butenyl 4-diphosphate  (intracellular)
   Genes: UM146_22915

8. isopentenyl-diphosphate:NAD(P)+ oxidoreductase, EC 1.17.1.2
   H2O + NADP(+) + Isopentenyl diphosphate <=> H(+) + NADPH + 1-hydroxy-2-methyl-2-(E)-butenyl 4-diphosphate  (intracellular)
   Genes: UM146_22915 or MetaCyc_GI9Z_4577_MONOMER

9. isopentenyl-diphosphate:NAD+ oxidoreductase, EC 1.17.1.2
   H2O + NAD(+) + Isopentenyl diphosphate <=> H(+) + NADH(2-) + 1-hydroxy-2-methyl-2-(E)-butenyl 4-diphosphate  (intracellular)
   Genes: UM146_22915

10. ATP:4-(Cytidine 5'-diphospho)-2-C-methyl-D-erythritol 2-phosphotransferase, EC 2.7.1.148
   H(+) + 4-CDP-2-C-methyl-D-erythritol 2-phosphate + ADP <=> 4-CDP-2-C-methyl-D-erythritol(2-) + ATP  (intracellular)
   Genes: UM146_11020 or MetaCyc_GI9Z_2185_MONOMER

11. 2-Phospho-4-(cytidine 5'-diphospho)-2-C-methyl-D-erythritol CMP-lyase (cyclizing), EC 4.6.1.12
   4-CDP-2-C-methyl-D-erythritol 2-phosphate <=> 2-C-methyl-D-erythritol 2,4-cyclic diphosphate(2-) + CMP  (intracellular)
   Genes: UM146_02825 or MetaCyc_GI9Z_562_MONOMER

12. Isopentenyl-diphosphate delta3-delta2-isomerase, EC 5.3.3.2
   Dimethylallyl diphosphate <=> Isopentenyl diphosphate  (intracellular)
   Genes: UM146_02075 or MetaCyc_GI9Z_418_MONOMER

13. GPPSYN-RXN, EC 2.5.1.1, 2.5.1.10, 2.5.1.29
   Dimethylallyl diphosphate + Isopentenyl diphosphate <=> Geranyl diphosphate + diphosphate(3-)  (intracellular)
   Genes: UM146_15255

14. Geranyl-diphosphate:isopentenyl-diphosphate geranyltrans-transferase, EC 2.5.1.1, 2.5.1.10, 2.5.1.29
   Geranyl diphosphate + Isopentenyl diphosphate <=> diphosphate(3-) + Farnesyl diphosphate  (intracellular)
   Genes: UM146_15255 or MetaCyc_GI9Z_3040_MONOMER

15. (2E,6E)-farnesyl-diphosphate:isopentenyl-diphosphate cistransferase (adding 8 isopentenyl units), EC 2.5.1.31
   Farnesyl diphosphate + 8 Isopentenyl diphosphate <=> 8 diphosphate(3-) + Undecaprenyl diphosphate  (intracellular)
   Genes: UM146_23675 or MetaCyc_GI9Z_1417_MONOMER or MetaCyc_GI9Z_2400_MONOMER or MetaCyc_GI9Z_4231_MONOMER or MetaCyc_GI9Z_4727_MONOMER

16. (2E,6E)-farnesyl-diphosphate:isopentenyl-diphosphate farnesyltranstransferase (adding 5 isopentenyl units), EC 2.5.1.90
   Farnesyl diphosphate + 5 Isopentenyl diphosphate <=> 5 diphosphate(3-) + all-trans-Octaprenyl diphosphate  (intracellular)
   Genes: UM146_00445 or MetaCyc_GI9Z_90_MONOMER

Subsystem: Terpenoid backbone biosynthesis